Sulfolipid Biosynthesis in an organism or community that the file does not name
Subsystem of bigg_universe (cdanielmachado/carveme), a genome-scale metabolic model of an organism or community that the file does not name. It holds 14 reactions.
The model file names no subsystems; reactions are grouped by the subsystem or pathway that their identifiers have in BiGG, VMH, KEGG or MetaCyc, so a group may be only a fragment of its pathway.

reaction | equation | compartment | EC | gene rule | PMID
Sulfoquinovosyl diacylglycerol-2-O-acyl transferase (20:5(5Z,8Z,11Z,14Z,17Z)/16:0)(SQDG-2-O-20:5(5Z,8Z,11Z,14Z,17Z)) | 1-(5Z,8Z,11Z,14Z,17Z)-Eicosapentaenoyl-sn-glycerol-3-phosphate + Sulfoquinovosyl diacylglycerol(20:5(5Z,8Z,11Z,14Z,17Z)/16:0) ⇌ 2-O-acyl-sulfoquinovosyl diacylglycerol(20:5(5Z,8Z,11Z,14Z,17Z)/16:0/2-O-20:5(5Z,8Z,11Z,14Z,17Z)) + Glycerol 3-phosphate | chloroplast | - | - | -
UDP-6-sulfo-6-deoxyglucose sulfohydrolase | H+ + Sulfite + UDPglucose ⇌ H2O + UDP-6-sulfoquinovose | cytosol | 3.13.1.1 | - | -
Sulfoquinovosyltransferase  (n-C16 0) | 1,2-Diacyl-sn-glycerol (dihexadecanoyl, n-C16:0) + H2O + UDP-6-sulfoquinovose ⇌ H+ + Sulfoquinovosyldiacylglycerol (n-C16 0) + UDP | cytosol | - | - | -
Sulfoquinovosyldiacylglycerol synthase(16:0/16:0) | 1,2-Diacyl-sn-glycerol (dihexadecanoyl, n-C16:0) + UDP-6-sulfoquinovose ⇌ H+ + Sulfoquinovosyldiacylglycerol (n-C16 0) + UDP | cytosol | - | - | -
Sulfoquinovosyltransferase  (n-C16 1) | 1,2-Diacyl-sn-glycerol (dihexadec-9-enoyl, n-C16:1) + H2O + UDP-6-sulfoquinovose ⇌ H+ + Sulfoquinovosyldiacylglycerol (n-C16 1) + UDP | cytosol | - | - | -
Sulfoquinovosyltransferase  (n-C18 0) | 1,2-Diacyl-sn-glycerol (dioctadecanoyl, n-C18:0) + H2O + UDP-6-sulfoquinovose ⇌ H+ + Sulfoquinovosyldiacylglycerol (n-C18 0) + UDP | cytosol | - | - | -
Sulfoquinovosyltransferase  (n-C18 1) | 1,2-Diacyl-sn-glycerol (dioctadec-11-enoyl, n-C18:1) + H2O + UDP-6-sulfoquinovose ⇌ H+ + Sulfoquinovosyldiacylglycerol (n-C18 1) + UDP | cytosol | - | - | -
Sulfoquinovosyltransferase  (n-C18 1) | 1,2-Diacyl-sn-glycerol (dioctadec-9-enoyl, n-C18 1) + H2O + UDP-6-sulfoquinovose ⇌ H+ + Sulfoquinovosyldiacylglycerol (n-C18 1) + UDP | cytosol | - | - | -
Sulfoquinovosyltransferase  (n-C18 2) | 1,2-Diacyl-sn-glycerol (dioctadec-9-12-dienoyl, n-C18 2) + H2O + UDP-6-sulfoquinovose ⇌ H+ + Sulfoquinovosyldiacylglycerol (n-C18 2) + UDP | cytosol | - | - | -
Sulfoquinovosyltransferase  (n-C18 3) | 1,2-Diacyl-sn-glycerol (dioctadec-6-9-12-trienoyl, n-C18 3) + H2O + UDP-6-sulfoquinovose ⇌ H+ + Sulfoquinovosyldiacylglycerol (n-C18 3) + UDP | cytosol | - | - | -
Sulfoquinovosyltransferase  (n-C18 3) | 1,2-Diacyl-sn-glycerol (dioctadec-9-12-15-trienoyl, n-C18 3) + H2O + UDP-6-sulfoquinovose ⇌ H+ + Sulfoquinovosyldiacylglycerol (n-C18 3) + UDP | cytosol | - | - | -
Sulfoquinovosyltransferase  (n-C18 4) | 1,2-Diacyl-sn-glycerol (dioctadec-6-9-12-15-tetraenoyl, n-C18 4) + H2O + UDP-6-sulfoquinovose ⇌ H+ + Sulfoquinovosyldiacylglycerol (n-C18 4) + UDP | cytosol | - | - | -
Sulfoquinovosyldiacylglycerol synthase(16:1(9Z)/16:0) | 1,2-Diacyl-sn-glycerol(16:1(9Z)/16:0) + UDP-6-sulfoquinovose ⇌ H+ + Sulfoquinovosyl diacylglycerol(16:1(9Z)/16:0) + UDP | cytosol | - | - | -
Delta-12 desaturase (16:2(9Z,12Z)/16:0)(SQDG sn-1) | 2 Reduced ferredoxin + 2 H+ + O2 + Sulfoquinovosyl diacylglycerol(16:1(9Z)/16:0) ⇌ 2 Oxidized ferredoxin + 2 H2O + Sulfoquinovosyl diacylglycerol(16:2(9Z,12Z)/16:0) | chloroplast | - | - | -